Glyoxylate and dicarboxylate metabolism - Bacillus sp. FCW2
KEGG pathway bafc00630
Organism: Bacillus sp. FCW2 (Prokaryotes > Bacteria > Bacilli > Bacillus)
The steps and any description are KEGG's general ones. This genome's genes are matched to them by orthology.
Only part of this genome's gene assignments is listed here.
Class: Metabolism > Carbohydrate metabolism

Glyoxylate cycle (module M00012, partly present)
Step 1: Acetyl-CoA + Oxaloacetate <=> Citrate. Citrate + CoA <=> Acetyl-CoA + H2O + Oxaloacetate (R00351, EC 2.3.3.5). Catalysed by 2-methylcitrate synthase: citZ (K3G25_04295).
Step 2: Citrate <=> cis-Aconitate. Citrate <=> cis-Aconitate + H2O (R01325, EC 4.2.1.3). Catalysed by aconitate hydratase A / 2-methylisocitrate dehydratase: acnA (K3G25_17380).
Step 3: cis-Aconitate <=> Isocitrate. Isocitrate <=> cis-Aconitate + H2O (R01900, EC 4.2.1.3). Catalysed by aconitate hydratase A / 2-methylisocitrate dehydratase: acnA.
Step 4: Isocitrate => Glyoxylate. Reaction R00479.
Step 5: Acetyl-CoA + Glyoxylate => (S)-Malate. Reaction R00472 or R00473 then R10612.
Step 6: (S)-Malate <=> Oxaloacetate. (S)-Malate + NAD+ <=> Oxaloacetate + NADH + H+ (R00342, EC 1.1.1.37). Catalysed by malate dehydrogenase: mdh (K3G25_04305).

Further reactions
(2S)-Ethylmalonyl-CoA <=> (2R)-Ethylmalonyl-CoA (R09979, EC 5.1.99.1). Catalysed by methylmalonyl-CoA/ethylmalonyl-CoA epimerase: mce (K3G25_06355).
Propanoyl-CoA => (S)-Methylmalonyl-CoA. ATP + Propanoyl-CoA + HCO3- <=> ADP + Orthophosphate + (S)-Methylmalonyl-CoA (R01859, EC 6.4.1.3). Catalysed by propionyl-CoA carboxylase beta subunit: K3G25_06360.
(S)-Methylmalonyl-CoA => (R)-Methylmalonyl-CoA. (R)-Methylmalonyl-CoA <=> (S)-Methylmalonyl-CoA (R02765, EC 5.1.99.1). Catalysed by methylmalonyl-CoA/ethylmalonyl-CoA epimerase: mce.
Glycolate + Oxygen <=> Glyoxylate + Hydrogen peroxide (R00475, EC 1.1.3.15). Catalysed by glycolate dehydrogenase FAD-linked subunit: glcD (K3G25_04510).
Hydrogen peroxide => Oxygen. 2 Hydrogen peroxide <=> Oxygen + 2 H2O (R00009, EC 1.11.1.6). Catalysed by catalase: K3G25_11390.
Glycine => L-Serine. 5,10-Methylenetetrahydrofolate + Glycine + H2O <=> Tetrahydrofolate + L-Serine (R00945, EC 2.1.2.1). Catalysed by glycine hydroxymethyltransferase: glyA (K3G25_12675).
Glycine => Ammonia. Glycine + Tetrahydrofolate + NAD+ <=> 5,10-Methylenetetrahydrofolate + Ammonia + CO2 + NADH + H+ (R01221, EC 1.4.1.27). Catalysed by glycine cleavage system P protein (glycine dehydrogenase) subunit 1: gcvPA (K3G25_06020); dihydrolipoyl dehydrogenase: lpdA (K3G25_03030), lpdA (K3G25_06295), lpdA (K3G25_18620); glycine cleavage system T protein (aminomethyltransferase): gcvT (K3G25_06015); glycine cleavage system H protein: gcvH (K3G25_13760).
Formate <=> CO2. Formate + NAD+ <=> H+ + CO2 + NADH (R00519, EC 1.17.1.9). Catalysed by formate dehydrogenase major subunit: fdhF (K3G25_01810), fdhF (K3G25_05260).
Glycolate => Glyoxylate. Glycolate + Acceptor <=> Glyoxylate + Reduced acceptor (R00476, EC 1.1.99.14). Catalysed by glycolate dehydrogenase FAD-linked subunit: glcD.
L-Glutamate => L-Glutamine. ATP + L-Glutamate + Ammonia <=> ADP + Orthophosphate + L-Glutamine (R00253, EC 6.3.1.2). Catalysed by glutamine synthetase: glnA (K3G25_09040).
D-Glycerate => 2-Phospho-D-glycerate. D-Glycerate + ATP <=> 2-Phospho-D-glycerate + ADP (R08572, EC 2.7.1.165). Catalysed by glycerate 2-kinase: K3G25_20415.
Acetate => Acetyl-CoA. ATP + Acetate + CoA <=> AMP + Diphosphate + Acetyl-CoA (R00235, EC 6.2.1.1). Catalysed by acetyl-CoA synthetase: acsA (K3G25_03980).
N-Formylderivatives => Formate. 10-Formyltetrahydrofolate + H2O <=> Formate + Tetrahydrofolate (R00944, EC 3.5.1.10). Catalysed by formyltetrahydrofolate deformylase: purU (K3G25_02260).
